SRR9274807.asm1 (Gibbons-Lab/2021_microbiome_course_data): Inorganic Ion Transport and Metabolism
Organism: an organism or community that the file does not name
45 reactions and 37 genes.
The model file names no subsystems; reactions are grouped by the subsystem or pathway that their identifiers have in BiGG, VMH, KEGG or MetaCyc, so a group may be only a fragment of its pathway.

reaction | equation | compartment | EC | gene rule | PMID
CAt6pp: Calcium / sodium antiporter (1:1) | Calcium [cytosol] + Sodium [periplasm] ⇌ Calcium [periplasm] + Sodium [cytosol] | several | - | - | -
CU2abcpp: Copper (Cu+2) ABC transporter (periplasm) | ATP [cytosol] + Copper [cytosol] + H2O [cytosol] → ADP [cytosol] + Copper [periplasm] + H+ [cytosol] + Phosphate [cytosol] | several | 3.6.3.4 | k141_23_16 or k141_44_12 | -
FE2abcpp: Iron (II) transport via ABC system (periplasm) | ATP [cytosol] + Fe2+ [periplasm] + H2O [cytosol] → ADP [cytosol] + Fe2+ [cytosol] + H+ [cytosol] + Phosphate [cytosol] | several | - | k141_48_39 or k141_66_3 | -
FE2t2pp: Iron (II) transport in via proton symport (periplasm) | Fe2+ [periplasm] + H+ [periplasm] → Fe2+ [cytosol] + H+ [cytosol] | several | - | k141_30_56 | -
FE3DCITabcpp: Iron transport from ferric-dicitrate via ABC system (periplasm) | ATP [cytosol] + Fe(III)dicitrate [periplasm] + H2O [cytosol] → ADP [cytosol] + 2 Citrate [cytosol] + Iron (Fe3+) [cytosol] + H+ [cytosol] + Phosphate [cytosol] | several | - | k141_21_9 or k141_35_15 or k141_45_7 | -
FE3abcpp: Iron (III) transport via ABC system (periplasm to cytoplasm) | ATP [cytosol] + Iron (Fe3+) [periplasm] + H2O [cytosol] → ADP [cytosol] + Iron (Fe3+) [cytosol] + H+ [cytosol] + Phosphate [cytosol] | several | 3.6.3.30 | k141_44_87 | -
FEENTERabcpp: Fe-enterobactin transport via ABC system (periplasm) | ATP [cytosol] + Fe-enterobactin [periplasm] + H2O [cytosol] → ADP [cytosol] + Fe-enterobactin [cytosol] + H+ [cytosol] + Phosphate [cytosol] | several | 3.6.3.34 | - | -
FEENTERR1: Fe-enterobactin reduction (Fe(III)-unloading) | Flavin adenine dinucleotide reduced + 2 Fe-enterobactin → 2 Enterochelin + Flavin adenine dinucleotide oxidized + 2 Fe2+ + 2 H+ | cytosol | - | - | -
FEENTERtex: Enterochelin transport (secretion periplasm) | Enterochelin [periplasm] + H+ [periplasm] → Enterochelin [extracellular space] + H+ [cytosol] | several | - | - | -
H2SO: Hydrogen sulfide oxidation | Hydrogen sulfide + 2 O2 → 2 H+ + Sulfate | cytosol | - | none (spontaneous) | -
HG2abcpp: Mercury (Hg+2) ABC transporter (periplasm) | ATP [cytosol] + H2O [cytosol] + Mercury charged 2 [cytosol] → ADP [cytosol] + H+ [cytosol] + Mercury charged 2 [periplasm] + Phosphate [cytosol] | several | - | k141_23_16 | -
Kt2pp: Potassium transport in via proton symport (periplasm) | H+ [periplasm] + Potassium [periplasm] → H+ [cytosol] + Potassium [cytosol] | several | - | k141_3_12 | -
MG2uabcpp: Magnesium (Mg+2) ABC transporter (ubtake, periplasm) | ATP [cytosol] + H2O [cytosol] + Magnesium [periplasm] → ADP [cytosol] + H+ [cytosol] + Magnesium [cytosol] + Phosphate [cytosol] | several | 3.6.3.2 | k141_11_51 or k141_51_37 | -
NAt3_2pp: Sodium proton antiporter (H:NA is 2) (periplasm) | 2 H+ [periplasm] + Sodium [cytosol] → 2 H+ [cytosol] + Sodium [periplasm] | several | - | k141_48_23 | -
NH4tpp: Ammonia reversible transport (periplasm) | Ammonium [periplasm] ⇌ Ammonium [cytosol] | several | - | k141_65_95 (can also be spontaneous) | -
O2tpp: O2 transport via diffusion (periplasm) | O2 [periplasm] ⇌ O2 [cytosol] | several | - | none (spontaneous) | -
PIt2rpp: Phosphate reversible transport via symport (periplasm) | H+ [periplasm] + Phosphate [periplasm] → H+ [cytosol] + Phosphate [cytosol] | several | - | k141_48_62 | -
PIuabcpp: Phosphate transport via ABC system (uptake, periplasm) | ATP [cytosol] + H2O [cytosol] + Phosphate [periplasm] → ADP [cytosol] + H+ [cytosol] + 2 Phosphate [cytosol] | several | 3.6.3.27 | (k141_44_113 and k141_44_115) or (k141_44_113 and k141_44_114 and k141_44_115) or (k141_44_112 and k141_44_113 and k141_44_114 and k141_44_115) | -
SALCHS4FEabcpp: Salmochelin S4 Fe III transport via ABC system periplasm | ATP [cytosol] + H2O [cytosol] + Salmochelin-S4-Fe-III [periplasm] → ADP [cytosol] + H+ [cytosol] + Phosphate [cytosol] + Salmochelin-S4-Fe-III [cytosol] | several | - | - | -
SALCHS4FER1: Salmochelin S4 Fe III reduction Fe III unloading | Flavin adenine dinucleotide reduced + 2 Salmochelin-S4-Fe-III → Flavin adenine dinucleotide oxidized + 2 Fe2+ + 4 H+ + 2 Salmochelin-S4 | cytosol | - | - | -
SALCHS4tex: Salmochelin S4 transport secretion periplasm | H+ [periplasm] + Salmochelin-S4 [periplasm] → H+ [cytosol] + Salmochelin-S4 [extracellular space] | several | - | - | -
SELTt: Selenite transport via diffusion, cytosol | Selenite [extracellular space] ⇌ Selenite [cytosol] | several | - | - | -
SELabcpp: Selenatenate transport via ABC system (periplasm) | ATP [cytosol] + H2O [cytosol] + Selenate [periplasm] → ADP [cytosol] + H+ [cytosol] + Phosphate [cytosol] + Selenate [cytosol] | several | - | k141_44_87 or k141_66_3 or k141_8_142 or (k141_28_10 and k141_44_87) | -
SELt | Selenate [extracellular space] ⇌ Selenate [cytosol] | several | - | - | -
SELtpp: Selenate transport via proton symport (periplasm) | 2 H+ [periplasm] + Selenate [periplasm] → 2 H+ [cytosol] + Selenate [cytosol] | several | - | k141_8_142 | -
SLNTabcpp: Selenite ABC transporter (periplasm) | ATP [cytosol] + H2O [cytosol] + Selenite [periplasm] → ADP [cytosol] + H+ [cytosol] + Phosphate [cytosol] + Selenite [cytosol] | several | - | k141_8_142 | -
SLNTtpp: Selenite transport via proton symport (periplasm) | H+ [periplasm] + Selenite [periplasm] → H+ [cytosol] + Selenite [cytosol] | several | - | k141_8_142 | -
SULabcpp: Sulfate transport via ABC system (periplasm) | ATP [cytosol] + H2O [cytosol] + Sulfate [periplasm] → ADP [cytosol] + H+ [cytosol] + Phosphate [cytosol] + Sulfate [cytosol] | several | 3.6.3.25 | k141_44_87 or k141_65_106 or k141_8_142 or (k141_28_10 and k141_44_87) | -
TSULabcpp: Thiosulfate transport via ABC system (periplasm) | ATP [cytosol] + H2O [cytosol] + Thiosulfate [periplasm] → ADP [cytosol] + H+ [cytosol] + Phosphate [cytosol] + Thiosulfate [cytosol] | several | 3.6.3.25 | k141_44_87 or k141_8_142 or (k141_28_10 and k141_44_87) | -
CD2abcpp: Cadmium (Cd+2) ABC transporter (periplasm) | ATP [cytosol] + Cadmium [cytosol] + H2O [cytosol] → ADP [cytosol] + Cadmium [periplasm] + H+ [cytosol] + Phosphate [cytosol] | several | 3.6.3.3, 3.6.3.46 | k141_23_16 or k141_44_12 | -
CD2tpp: Cadmium (+2) transport in via permease (no H+) | Cadmium [periplasm] → Cadmium [cytosol] | several | - | - | -
CD2t3pp: Cadmium (Cd+2) transport out via proton antiport (periplasm) | Cadmium [cytosol] + H+ [periplasm] → Cadmium [periplasm] + H+ [cytosol] | several | - | k141_28_33 | -
CLt3_2pp: Chloride transport out via proton antiport (2:1) (periplasm) | 2 Chloride [cytosol] + H+ [periplasm] → 2 Chloride [periplasm] + H+ [cytosol] | several | - | k141_23_10 or k141_48_18 | -
CLtipp: Chloride ion transport in via diffusion (periplasm) | Chloride [periplasm] → Chloride [cytosol] | several | - | k141_23_10 | -
COBALT2abcpp: Cobalt (Co+2) ABC transporter (periplasm) | ATP [cytosol] + Co2+ [cytosol] + H2O [cytosol] → ADP [cytosol] + Co2+ [periplasm] + H+ [cytosol] + Phosphate [cytosol] | several | - | k141_23_16 or (k141_13_89 and k141_30_9) | -
Cobalt2abcppI: Cobalt II transport via ABC system periplasm I | ATP [cytosol] + Co2+ [periplasm] + H2O [cytosol] → ADP [cytosol] + Co2+ [cytosol] + H+ [cytosol] + Phosphate [cytosol] | several | - | k141_24_13 or k141_8_77 or (k141_13_89 and k141_30_9) | -
COBALT2t3pp: Cobalt (Co+2) transport out via proton antiport (periplasm) | Co2+ [cytosol] + H+ [periplasm] → Co2+ [periplasm] + H+ [cytosol] | several | - | k141_28_33 | -
MN2t3pp: Manganese (Mn+2) transport out via proton antiport (periplasm) | H+ [periplasm] + Manganese [cytosol] → H+ [cytosol] + Manganese [periplasm] | several | - | k141_28_33 | -
MNabc_1: Manganese Mn2 transport via ABC system periplasm | ATP [cytosol] + H2O [cytosol] + Manganese [periplasm] → ADP [cytosol] + H+ [cytosol] + Manganese [cytosol] + Phosphate [cytosol] | several | 3.6.3.35 | k141_66_3 or k141_8_45 or (k141_66_2 and k141_66_3) | -
NI2abcpp: Nickle (Ni+2) ABC transporter (periplasm) | ATP [cytosol] + H2O [cytosol] + Nickel [cytosol] → ADP [cytosol] + H+ [cytosol] + Nickel [periplasm] + Phosphate [cytosol] | several | 3.6.3.24 | k141_23_16 | -
NI2uabcpp: Nickel transport via ABC system (uptake, periplasm) | ATP [cytosol] + H2O [cytosol] + Nickel [periplasm] → ADP [cytosol] + H+ [cytosol] + Nickel [cytosol] + Phosphate [cytosol] | several | 3.6.3.24 | k141_11_51 or k141_24_12 or k141_68_1 or (k141_11_58 and k141_11_59) or (k141_13_89 and k141_30_9) or (k141_11_58 and k141_11_59 and k141_48_82) or (k141_11_58 and k141_48_82 and k141_8_167) | -
NI2t3pp: Nickle (Ni+2) transport out via proton antiport (periplasm) | H+ [periplasm] + Nickel [cytosol] → H+ [cytosol] + Nickel [periplasm] | several | - | k141_28_33 | -
ZN2abcpp: Zinc (Zn+2) ABC transporter, efflux (periplasm) | ATP [cytosol] + H2O [cytosol] + Zinc [cytosol] → ADP [cytosol] + H+ [cytosol] + Phosphate [cytosol] + Zinc [periplasm] | several | 3.6.3.5 | k141_23_16 or k141_44_12 | -
ZNabcpp: Zinc (Zn+2) transport via ABC system (periplasm) | ATP [cytosol] + H2O [cytosol] + Zinc [periplasm] → ADP [cytosol] + H+ [cytosol] + Phosphate [cytosol] + Zinc [cytosol] | several | 3.6.3.5 | k141_21_9 or k141_35_15 or k141_45_7 or k141_66_3 or (k141_66_2 and k141_66_3) | -
ZN2t3pp: Zinc (Zn+2) transport out via proton antiport (periplasm) | H+ [periplasm] + Zinc [cytosol] → H+ [cytosol] + Zinc [periplasm] | several | - | k141_28_33 | -

Genes: k141_23_16, k141_44_12, k141_28_33, k141_23_10, k141_48_18, k141_13_89, k141_30_9, k141_24_13, k141_8_77, k141_48_39, k141_66_3, k141_30_56, k141_21_9, k141_35_15, k141_45_7, k141_44_87, k141_3_12, k141_11_51, k141_51_37, k141_8_45, k141_66_2, k141_48_23, k141_65_95, k141_24_12, k141_68_1, k141_11_58, k141_11_59, k141_48_82, k141_8_167, k141_48_62, k141_44_113, k141_44_115, k141_44_114, k141_44_112, k141_8_142, k141_28_10, k141_65_106